Isoleucine Biosynthesis (SMP0644633, PW684978)

Organism: Succinivibrio dextrinosolvens H5
Category: Metabolite Pathway / Metabolic
Propagated by homology from SMP0000838

Summary:
Isoleucine biosynthesis begins with L-threonine from the threonine biosynthesis pathway. L-threonine interacts with threonine dehydratase biosynthetic releasing water, a hydrogen ion and (2Z)-2-aminobut-2-enoate. The latter is isomerized into a 2-iminobutanoate which interacts with water and a hydrogen ion spontaneously, resulting in the release of ammonium and 2-ketobutyric acid. 2-ketobutyric acid reacts with pyruvic acid and hydrogen ions through an acetohydroxybutanoate synthase / acetolactate synthase 2 resulting in carbon dioxide and (S)-2-Aceto-2-hydroxybutanoic acid. (S)-2-Aceto-2-hydroxybutanoic acid is reduced by an NADPH driven acetohydroxy acid isomeroreductase releasing NADP and acetohydroxy acid isomeroreductase. The latter compound is dehydrated by a dihydroxy acid dehydratase resulting in 3-methyl-2-oxovaleric acid. This compound reacts in a reversible reaction with L-glutamic acid through a Branched-chain-amino-acid aminotransferase resulting in oxoglutaric acid and L-isoleucine. L-isoleucine can also be transported into the cytoplasm through two different methods: a branched chain amino acid ABC transporter or a branched chain amino acid transporter BrnQy.